Cardiolipin Biosynthesis CL(i-12:0/13:0/14:0/i-16:0) (SMP0305794)

Organism: Mus musculus
Category: Metabolite Pathway / Metabolic

Summary:
Cardiolipin (CL) is an important component of the inner mitochondrial membrane where it constitutes about 20% of the total lipid composition. It is essential for the optimal function of numerous enzymes that are involved in mitochondrial energy metabolism (Wikipedia). Cardiolipin biosynthesis occurs mainly in the mitochondria, but there also exists an alternative synthesis route for CDP-diacylglycerol that takes place in the endoplasmic reticulum. This second route may supplement this pathway. All membrane-localized enzymes are coloured dark green in the image. First, dihydroxyacetone phosphate (or glycerone phosphate) from glycolysis is used by the cytosolic enzyme glycerol-3-phosphate dehydrogenase [NAD(+)] to synthesize sn-glycerol 3-phosphate. Second, the mitochondrial outer membrane enzyme glycerol-3-phosphate acyltransferase esterifies an acyl-group to the sn-1 position of sn-glycerol 3-phosphate to form 1-acyl-sn-glycerol 3-phosphate (lysophosphatidic acid or LPA). Third, the enzyme 1-acyl-sn-glycerol-3-phosphate acyltransferase converts LPA into phosphatidic acid (PA or 1,2-diacyl-sn-glycerol 3-phosphate) by esterifying an acyl-group to the sn-2 position of the glycerol backbone. PA is then transferred to the inner mitochondrial membrane to continue cardiolipin synthesis. Fourth, magnesium-dependent phosphatidate cytidylyltransferase catalyzes the conversion of PA into CDP-diacylglycerol. Fifth, CDP-diacylglycerol--glycerol-3-phosphate 3-phosphatidyltransferase synthesizes phosphatidylglycerophosphate (PGP). Sixth, phosphatidylglycerophosphatase and protein-tyrosine phosphatase dephosphorylates PGP to form phosphatidylglycerol (PG). Last, cardiolipin synthase catalyzes the synthesis of cardiolipin by transferring a phosphatidyl group from a second CDP-diacylglycerol to PG. It requires a divalent metal cation cofactor.

References:
PMID 3027100, PMID 3755721, PMID 3015943, PMID 1721057, PMID 16682971, PMID 16141072